Pathway: Microbial metabolism in diverse environments - Bacillus anthracis Vollum (part 2 of 2)
KEGG pathway banv01120
Organism: Bacillus anthracis Vollum (Prokaryotes > Bacteria > Bacilli > Bacillus)
Projected from a reference pathway through KEGG orthologs, so not all of it need apply to this organism.

## Further reactions
Pyruvate <=> Acetyl-CoA. Pyruvate + CoA + NAD+ <=> Acetyl-CoA + CO2 + NADH + H+ (R00209, EC 1.2.1.104). Catalysed by pyruvate dehydrogenase E1 component subunit alpha: pdhA (DJ46_2881); pyruvate dehydrogenase E1 component subunit beta: pdhB (DJ46_2880); dihydrolipoyl dehydrogenase: lpdA (DJ46_1550), lpdA (DJ46_2878), lpdA (DJ46_3071); pyruvate dehydrogenase E2 component (dihydrolipoyllysine-residue acetyltransferase): DJ46_1551, pdhC (DJ46_2879).
Pyruvate <=> Acetyl-CoA. Acetyl-CoA + Formate <=> CoA + Pyruvate (R00212, EC 2.3.1.54). Catalysed by formate C-acetyltransferase: pflB (DJ46_4947).
Succinate semialdehyde <=> Succinate. Succinate semialdehyde + NAD+ + H2O <=> Succinate + NADH + H+ (R00713, EC 1.2.1.16). Catalysed by succinate-semialdehyde dehydrogenase / glutarate-semialdehyde dehydrogenase: DJ46_4764.
Succinate semialdehyde <=> Succinate. Succinate semialdehyde + NADP+ + H2O <=> Succinate + NADPH + H+ (R00714, EC 1.2.1.16, 1.2.1.79). Catalysed by succinate-semialdehyde dehydrogenase / glutarate-semialdehyde dehydrogenase: DJ46_4764.
(S)-3-Hydroxybutanoyl-CoA <=> Acetoacetyl-CoA. (S)-3-Hydroxybutanoyl-CoA + NADP+ <=> Acetoacetyl-CoA + NADPH + H+ (R01976, EC 1.1.1.157). Catalysed by 3-hydroxybutyryl-CoA dehydrogenase: DJ46_4237.
L-Glutamate <=> L-Glutamine. 2 L-Glutamate + NADP+ <=> L-Glutamine + 2-Oxoglutarate + NADPH + H+ (R00114, EC 1.4.1.13). Catalysed by glutamate synthase (NADPH) large chain: DJ46_4968.
L-Glutamate <=> 2-Oxoglutarate. L-Glutamate + NAD+ + H2O <=> 2-Oxoglutarate + Ammonia + NADH + H+ (R00243, EC 1.4.1.2). Catalysed by glutamate dehydrogenase: gudB (DJ46_333).
2-Oxoglutarate <=> Succinyl-CoA. 2-Oxoglutarate + CoA + NAD+ <=> Succinyl-CoA + CO2 + NADH + H+ (R08549, EC 1.2.1.105). Catalysed by 2-oxoglutarate dehydrogenase E1 component: sucA (DJ46_100); dihydrolipoyl dehydrogenase: lpdA; 2-oxoglutarate dehydrogenase E2 component (dihydrolipoamide succinyltransferase): sucB (DJ46_99).
4-Aminobutanoate <=> Succinate semialdehyde. 4-Aminobutanoate + 2-Oxoglutarate <=> Succinate semialdehyde + L-Glutamate (R01648, EC 2.6.1.19). Catalysed by 4-aminobutyrate aminotransferase / (S)-3-amino-2-methylpropionate transaminase / 5-aminovalerate transaminase: gabT.
L-Glutamyl-tRNA(Glu) <=> (S)-4-Amino-5-oxopentanoate. L-Glutamyl-tRNA(Glu) + NADPH + H+ <=> (S)-4-Amino-5-oxopentanoate + tRNA(Glu) + NADP+ (R04109, EC 1.2.1.70). Catalysed by glutamyl-tRNA reductase: hemA (DJ46_3372).
(S)-4-Amino-5-oxopentanoate <=> 5-Aminolevulinate. 5-Aminolevulinate <=> (S)-4-Amino-5-oxopentanoate (R02272, EC 5.4.3.8). Catalysed by glutamate-1-semialdehyde 2,1-aminomutase: hemL (DJ46_3367), hemL (DJ46_4969).
5-Aminolevulinate <=> Porphobilinogen. 2 5-Aminolevulinate <=> Porphobilinogen + 2 H2O (R00036, EC 4.2.1.24). Catalysed by porphobilinogen synthase: DJ46_3368.
Porphobilinogen <=> Hydroxymethylbilane. 4 Porphobilinogen + H2O <=> Hydroxymethylbilane + 4 Ammonia (R00084, EC 2.5.1.61). Catalysed by hydroxymethylbilane synthase: hemC (DJ46_3370).
Hydroxymethylbilane <=> Uroporphyrinogen III. Hydroxymethylbilane <=> Uroporphyrinogen III + H2O (R03165, EC 4.2.1.75). Catalysed by uroporphyrinogen-III synthase: DJ46_3369; uroporphyrinogen III methyltransferase / synthase: cobA (DJ46_945).
Uroporphyrinogen III <=> Precorrin 2. 2 S-Adenosyl-L-methionine + Uroporphyrinogen III <=> 2 S-Adenosyl-L-homocysteine + Precorrin 2 (R03194, EC 2.1.1.107). Catalysed by uroporphyrin-III C-methyltransferase: cobA (DJ46_271); uroporphyrinogen III methyltransferase / synthase: cobA.
Isocitrate <=> Glyoxylate. Isocitrate <=> Succinate + Glyoxylate (R00479, EC 4.1.3.1). Catalysed by isocitrate/methylisocitrate lyase: aceA.
3-Phospho-D-glycerate <=> 3-Phosphonooxypyruvate. 3-Phospho-D-glycerate + NAD+ <=> 3-Phosphonooxypyruvate + NADH + H+ (R01513, EC 1.1.1.95). Catalysed by D-3-phosphoglycerate dehydrogenase / 2-oxoglutarate reductase: DJ46_2057.
D-Glyceraldehyde 3-phosphate <=> 3-Phospho-D-glycerate. D-Glyceraldehyde 3-phosphate + NADP+ + H2O <=> 3-Phospho-D-glycerate + NADPH + H+ (R01058, EC 1.2.1.9). Catalysed by glyceraldehyde-3-phosphate dehydrogenase (NADP+): gapN (DJ46_5323).
Glycerone phosphate <=> Methylglyoxal. Glycerone phosphate <=> Methylglyoxal + Orthophosphate (R01016, EC 4.2.3.3). Catalysed by methylglyoxal synthase: mgsA (DJ46_376).
D-Ribose 5-phosphate <=> 5-Phospho-alpha-D-ribose 1-diphosphate. ATP + D-Ribose 5-phosphate <=> AMP + 5-Phospho-alpha-D-ribose 1-diphosphate (R01049, EC 2.7.6.1). Catalysed by ribose-phosphate pyrophosphokinase: prs (DJ46_4442).
D-Lysine <=> 6-Amino-2-oxohexanoate. D-Lysine + 2-Oxo acid <=> 6-Amino-2-oxohexanoate + D-Amino acid (R02851, EC 2.6.1.21). Catalysed by D-alanine transaminase: dat (DJ46_1052), dat (DJ46_4127).
L-Serine <=> O-Acetyl-L-serine. L-Serine + Acetyl-CoA <=> O-Acetyl-L-serine + CoA (R00586, EC 2.3.1.30). Catalysed by serine O-acetyltransferase: cysE (DJ46_4485).
Hydrogen sulfide + O-Acetyl-L-serine <=> Acetate + L-Cysteine. O-Acetyl-L-serine + Hydrogen sulfide <=> L-Cysteine + Acetate (R00897, EC 2.5.1.47). Catalysed by cysteine synthase: cysK (DJ46_4462), cysK (DJ46_642).
L-Serine <=> 5,10-Methylenetetrahydromethanopterin. L-Serine + 5,6,7,8-Tetrahydromethanopterin <=> 5,10-Methylenetetrahydromethanopterin + Glycine + H2O (R09099, EC 2.1.2.1). Catalysed by glycine hydroxymethyltransferase: DJ46_4210.
2-Phospho-D-glycerate <=> 3-Phospho-D-glycerate (R01518, EC 5.4.2.11, 5.4.2.12). Catalysed by 2,3-bisphosphoglycerate-dependent phosphoglycerate mutase: DJ46_1271, DJ46_2582, DJ46_3881, DJ46_561, DJ46_879; 2,3-bisphosphoglycerate-independent phosphoglycerate mutase: gpmI (DJ46_4030).
alpha-D-Glucose 6-phosphate <=> beta-D-Fructose 6-phosphate (R02740, EC 5.3.1.9). Catalysed by glucose-6-phosphate isomerase: pgi.
Homogentisate <=> 4-Maleylacetoacetate. Homogentisate + Oxygen <=> 4-Maleylacetoacetate (R02519, EC 1.13.11.5). Catalysed by homogentisate 1,2-dioxygenase: DJ46_4648.
Formate <=> CO2. Formate + NAD+ <=> H+ + CO2 + NADH (R00519, EC 1.17.1.9). Catalysed by formate dehydrogenase major subunit: DJ46_2348, DJ46_5047.
2,3-Dihydroxytoluene <=> 2-Hydroxy-6-keto-2,4-heptadienoate. 2,3-Dihydroxytoluene + Oxygen <=> 2-Hydroxy-6-keto-2,4-heptadienoate (R04089, EC 1.13.11.2). Catalysed by catechol 2,3-dioxygenase: catE, DJ46_3265.
S-(Hydroxymethyl)glutathione <=> S-Formylglutathione. S-(Hydroxymethyl)glutathione + NAD+ <=> S-Formylglutathione + NADH + H+ (R06983, EC 1.1.1.284). Catalysed by S-(hydroxymethyl)glutathione dehydrogenase / alcohol dehydrogenase: DJ46_1885.
D-Gluconic acid <=> 6-Phospho-D-gluconate. ATP + D-Gluconic acid <=> ADP + 6-Phospho-D-gluconate (R01737, EC 2.7.1.12). Catalysed by gluconokinase: gntK (DJ46_2159), DJ46_4571.
D-Gluconic acid <=> 2-Keto-D-gluconic acid. D-Gluconic acid + NADP+ <=> 2-Keto-D-gluconic acid + NADPH + H+ (R01739, EC 1.1.1.215). Catalysed by glyoxylate/hydroxypyruvate/2-ketogluconate reductase: DJ46_3817.
L-Aspartate 4-semialdehyde <=> (2S,4S)-4-Hydroxy-2,3,4,5-tetrahydrodipicolinate. L-Aspartate 4-semialdehyde + Pyruvate <=> (2S,4S)-4-Hydroxy-2,3,4,5-tetrahydrodipicolinate + H2O (R10147, EC 4.3.3.7). Catalysed by 4-hydroxy-tetrahydrodipicolinate synthase: dapA (DJ46_1607), dapA (DJ46_2638).
3-Hydroxypimeloyl-CoA <=> 3-Oxopimeloyl-CoA. 3-Hydroxypimeloyl-CoA + NAD+ <=> 3-Oxopimeloyl-CoA + NADH + H+ (R05305, EC 1.1.1.35). Catalysed by 3-hydroxyacyl-CoA dehydrogenase: DJ46_3921.
3-Oxopimeloyl-CoA <=> Glutaryl-CoA. 3-Oxopimeloyl-CoA + CoA <=> Glutaryl-CoA + Acetyl-CoA (R05586, EC 2.3.1.16). Catalysed by acetyl-CoA acyltransferase: DJ46_3920.
Ammonia <=> L-Glutamine. ATP + L-Glutamate + Ammonia <=> ADP + Orthophosphate + L-Glutamine (R00253, EC 6.3.1.2). Catalysed by glutamine synthetase: glnA (DJ46_2537).
Acrylic acid <=> Acrylamide. Acrylic acid + Ammonia <=> Acrylamide + H2O (R05551, EC 3.5.1.4). Catalysed by amidase: DJ46_1377, DJ46_730, DJ46_875.
3'-Phosphoadenylyl sulfate <=> Adenylyl sulfate. 3'-Phosphoadenylyl sulfate + H2O <=> Adenylyl sulfate + Orthophosphate (R00508, EC 3.1.3.7). Catalysed by bifunctional oligoribonuclease and PAP phosphatase NrnA: nrnA (DJ46_3518).
O-Succinyl-L-homoserine + Hydrogen sulfide <=> L-Homocysteine + Succinate (R01288, EC 2.5.1.48). Catalysed by cystathionine gamma-synthase: metB (DJ46_3162).
Hydrogen sulfide <=> Polysulfide. n Hydrogen sulfide + n Quinone <=> Polysulfide + n Hydroquinone (R10152, EC 1.8.5.4). Catalysed by sulfide:quinone oxidoreductase: sqrdl (DJ46_1319).
Thiosulfate <=> Sulfite. Thiosulfate + Cyanide ion <=> Sulfite + Thiocyanate (R01931, EC 2.8.1.1). Catalysed by thiosulfate/3-mercaptopyruvate sulfurtransferase: DJ46_418.
D-Glucose 1-phosphate <=> UDP-glucose. UTP + D-Glucose 1-phosphate <=> Diphosphate + UDP-glucose (R00289, EC 2.7.7.9). Catalysed by UTP--glucose-1-phosphate uridylyltransferase: galU (DJ46_3833), galU (DJ46_5699).
UDP-glucose <=> UDP-glucuronate. UDP-glucose + H2O + 2 NAD+ <=> UDP-glucuronate + 2 NADH + 2 H+ (R00286, EC 1.1.1.22). Catalysed by UDPglucose 6-dehydrogenase: ywqF (DJ46_4093), ywqF (DJ46_5697).
Ethanol <=> Acetaldehyde. Ethanol + NAD+ <=> Acetaldehyde + NADH + H+ (R00754, EC 1.1.1.1). Catalysed by alcohol dehydrogenase: DJ46_1019, DJ46_1369, DJ46_2287; S-(hydroxymethyl)glutathione dehydrogenase / alcohol dehydrogenase: DJ46_1885; acetaldehyde dehydrogenase / alcohol dehydrogenase: DJ46_3276; alcohol dehydrogenase, propanol-preferring: DJ46_1064.
D-Fructose 1-phosphate <=> Glycerone phosphate. D-Fructose 1-phosphate <=> Glycerone phosphate + D-Glyceraldehyde (R02568, EC 4.1.2.13). Catalysed by fructose-bisphosphate aldolase, class II: DJ46_1296, fba.
beta-D-Glucose <=> D-Glucono-1,5-lactone. beta-D-Glucose + NAD+ <=> D-Glucono-1,5-lactone + NADH + H+ (R01520, EC 1.1.1.47). Catalysed by glucose 1-dehydrogenase: gdhB (DJ46_3630).
beta-D-Glucose <=> D-Glucono-1,5-lactone. beta-D-Glucose + NADP+ <=> D-Glucono-1,5-lactone + NADPH + H+ (R01521, EC 1.1.1.47). Catalysed by glucose 1-dehydrogenase: gdhB.
beta-D-Glucose <=> beta-D-Glucose 6-phosphate. ATP + beta-D-Glucose <=> ADP + beta-D-Glucose 6-phosphate (R01600, EC 2.7.1.2). Catalysed by glucokinase: glcK (DJ46_3169).
alpha-D-Glucose <=> alpha-D-Glucose 6-phosphate. ATP + alpha-D-Glucose <=> ADP + alpha-D-Glucose 6-phosphate (R01786, EC 2.7.1.2). Catalysed by glucokinase: glcK.
D-Glucose 1-phosphate <=> alpha-D-Glucose 6-phosphate (R00959, EC 5.4.2.2). Catalysed by phosphoglucomutase: pgcA (DJ46_3834).
Butanal <=> Butanoyl-CoA. Butanal + CoA + NAD+ <=> Butanoyl-CoA + NADH + H+ (R01172, EC 1.2.1.10). Catalysed by acetaldehyde dehydrogenase / alcohol dehydrogenase: DJ46_3276.
Butanoyl-CoA <=> Crotonoyl-CoA. Butanoyl-CoA + FAD <=> FADH2 + Crotonoyl-CoA (R01175, EC 1.3.8.1). Catalysed by butyryl-CoA dehydrogenase: DJ46_4235.
myo-Inositol <=> 2,4,6/3,5-Pentahydroxycyclohexanone. myo-Inositol + NAD+ <=> 2,4,6/3,5-Pentahydroxycyclohexanone + NADH + H+ (R01183, EC 1.1.1.18). Catalysed by myo-inositol 2-dehydrogenase / D-chiro-inositol 1-dehydrogenase: DJ46_1291.
2,4,6/3,5-Pentahydroxycyclohexanone <=> 3D-3,5/4-Trihydroxycyclohexane-1,2-dione. 2,4,6/3,5-Pentahydroxycyclohexanone <=> 3D-3,5/4-Trihydroxycyclohexane-1,2-dione + H2O (R02782, EC 4.2.1.44). Catalysed by inosose dehydratase: DJ46_1295.
3D-3,5/4-Trihydroxycyclohexane-1,2-dione <=> 5-Deoxy-D-glucuronate. 3D-3,5/4-Trihydroxycyclohexane-1,2-dione + H2O <=> 5-Deoxy-D-glucuronate (R08603, EC 3.7.1.22). Catalysed by 3D-(3,5/4)-trihydroxycyclohexane-1,2-dione acylhydrolase (decyclizing): DJ46_1294.
5-Deoxy-D-glucuronate <=> 2-Deoxy-5-keto-D-gluconic acid (R08503, EC 5.3.1.30). Catalysed by 5-deoxy-glucuronate isomerase: DJ46_1297.
2-Deoxy-5-keto-D-gluconic acid <=> 2-Deoxy-5-keto-D-gluconic acid 6-phosphate. 2-Deoxy-5-keto-D-gluconic acid + ATP <=> 2-Deoxy-5-keto-D-gluconic acid 6-phosphate + ADP (R05661, EC 2.7.1.92). Catalysed by 5-dehydro-2-deoxygluconokinase: iolC (DJ46_1292).
L-Homoserine <=> O-Phospho-L-homoserine. ATP + L-Homoserine <=> ADP + O-Phospho-L-homoserine (R01771, EC 2.7.1.39). Catalysed by homoserine kinase: thrB (DJ46_775).
O-Phospho-L-homoserine <=> L-Threonine. O-Phospho-L-homoserine + H2O <=> L-Threonine + Orthophosphate (R01466, EC 4.2.3.1). Catalysed by threonine synthase: thrC (DJ46_774).
L-Homoserine <=> L-Aspartate 4-semialdehyde. L-Homoserine + NAD+ <=> L-Aspartate 4-semialdehyde + NADH + H+ (R01773, EC 1.1.1.3). Catalysed by homoserine dehydrogenase: DJ46_1391, DJ46_4300, DJ46_773.
L-Homoserine <=> L-Aspartate 4-semialdehyde. L-Homoserine + NADP+ <=> L-Aspartate 4-semialdehyde + NADPH + H+ (R01775, EC 1.1.1.3). Catalysed by homoserine dehydrogenase: DJ46_1391, DJ46_4300, DJ46_773.
L-Homoserine <=> O-Succinyl-L-homoserine. Succinyl-CoA + L-Homoserine <=> CoA + O-Succinyl-L-homoserine (R01777, EC 2.3.1.46). Catalysed by homoserine O-acetyltransferase/O-succinyltransferase: DJ46_3645; homoserine O-succinyltransferase/O-acetyltransferase: metA (DJ46_4301).
(S)-Lactate <=> Pyruvate. (S)-Lactate + NAD+ <=> Pyruvate + NADH + H+ (R00703, EC 1.1.1.27). Catalysed by L-lactate dehydrogenase: DJ46_3781, DJ46_3912, DJ46_732.
N-Succinyl-LL-2,6-diaminoheptanedioate <=> LL-2,6-Diaminoheptanedioate. N-Succinyl-LL-2,6-diaminoheptanedioate + H2O <=> Succinate + LL-2,6-Diaminoheptanedioate (R02734, EC 3.5.1.18). Catalysed by succinyl-diaminopimelate desuccinylase: DJ46_3618.
LL-2,6-Diaminoheptanedioate <=> meso-2,6-Diaminoheptanedioate (R02735, EC 5.1.1.7). Catalysed by diaminopimelate epimerase: dapF (DJ46_3850).
meso-2,6-Diaminoheptanedioate <=> L-Lysine. meso-2,6-Diaminoheptanedioate <=> L-Lysine + CO2 (R00451, EC 4.1.1.20). Catalysed by diaminopimelate decarboxylase: lysA (DJ46_264).
L-Fuculose 1-phosphate <=> (S)-Lactaldehyde + Glycerone phosphate. L-Fuculose 1-phosphate <=> Glycerone phosphate + (S)-Lactaldehyde (R02262, EC 4.1.2.17). Catalysed by L-fuculose-phosphate aldolase: DJ46_4785.
D-Fructose <=> D-Fructose 1-phosphate. Protein N(pi)-phospho-L-histidine + D-Fructose <=> Protein histidine + D-Fructose 1-phosphate (R03232, EC 2.7.1.202). Catalysed by fructose PTS system EIIBC or EIIC component: fruA (DJ46_2551).
2-Carboxy-2,5-dihydro-5-oxofuran-2-acetate <=> 2-Oxo-2,3-dihydrofuran-5-acetate. 2-Carboxy-2,5-dihydro-5-oxofuran-2-acetate <=> 2-Oxo-2,3-dihydrofuran-5-acetate + CO2 (R03470, EC 4.1.1.44). Catalysed by 4-carboxymuconolactone decarboxylase: DJ46_748.
D-Allose 6-phosphate <=> D-Allulose 6-phosphate (R09030, EC 5.3.1.6). Catalysed by ribose 5-phosphate isomerase B: rpiB.
3-Hydroxy-3-(4-methylpent-3-en-1-yl)glutaryl-CoA <=> 7-Methyl-3-oxo-6-octenoyl-CoA. 3-Hydroxy-3-(4-methylpent-3-en-1-yl)glutaryl-CoA <=> 7-Methyl-3-oxo-6-octenoyl-CoA + Acetate (R08090, EC 4.1.3.4). Catalysed by hydroxymethylglutaryl-CoA lyase: yngG (DJ46_1331).
7-Methyl-3-oxo-6-octenoyl-CoA <=> 5-Methylhex-4-enoyl-CoA + Acetyl-CoA. 7-Methyl-3-oxo-6-octenoyl-CoA + CoA <=> 5-Methylhex-4-enoyl-CoA + Acetyl-CoA (R08091, EC 2.3.1.16). Catalysed by acetyl-CoA acyltransferase: DJ46_3920.
5-Methyl-3-oxo-4-hexenoyl-CoA <=> 3-Methylcrotonyl-CoA. 5-Methyl-3-oxo-4-hexenoyl-CoA + CoA <=> 3-Methylcrotonyl-CoA + Acetyl-CoA (R08095, EC 2.3.1.16). Catalysed by acetyl-CoA acyltransferase: DJ46_3920.
2-Aminoethylphosphonate <=> Phosphonoacetaldehyde. 2-Aminoethylphosphonate + Pyruvate <=> Phosphonoacetaldehyde + L-Alanine (R04152, EC 2.6.1.37). Catalysed by 2-aminoethylphosphonate-pyruvate transaminase: phnW (DJ46_166).
O-Phospho-L-serine <=> 3-Phosphonooxypyruvate. O-Phospho-L-serine + 2-Oxoglutarate <=> 3-Phosphonooxypyruvate + L-Glutamate (R04173, EC 2.6.1.52). Catalysed by phosphoserine aminotransferase: serC (DJ46_2058).
2,3,4,5-Tetrahydrodipicolinate <=> (2S,4S)-4-Hydroxy-2,3,4,5-tetrahydrodipicolinate. 2,3,4,5-Tetrahydrodipicolinate + NAD+ + H2O <=> (2S,4S)-4-Hydroxy-2,3,4,5-tetrahydrodipicolinate + NADH + H+ (R04198, EC 1.17.1.8). Catalysed by 4-hydroxy-tetrahydrodipicolinate reductase: dapB (DJ46_375).
2,3,4,5-Tetrahydrodipicolinate <=> (2S,4S)-4-Hydroxy-2,3,4,5-tetrahydrodipicolinate. 2,3,4,5-Tetrahydrodipicolinate + NADP+ + H2O <=> (2S,4S)-4-Hydroxy-2,3,4,5-tetrahydrodipicolinate + NADPH + H+ (R04199, EC 1.17.1.8). Catalysed by 4-hydroxy-tetrahydrodipicolinate reductase: dapB.
N-Succinyl-LL-2,6-diaminoheptanedioate <=> N-Succinyl-2-L-amino-6-oxoheptanedioate. N-Succinyl-LL-2,6-diaminoheptanedioate + 2-Oxoglutarate <=> N-Succinyl-2-L-amino-6-oxoheptanedioate + L-Glutamate (R04475, EC 2.6.1.17). Catalysed by acetylornithine/N-succinyldiaminopimelate aminotransferase: DJ46_1788, argD (DJ46_3040).
3-Sulfocatechol <=> 2-Hydroxymuconate. 3-Sulfocatechol + Oxygen + H2O <=> 2-Hydroxymuconate + Sulfite (R07795, EC 1.13.11.2). Catalysed by catechol 2,3-dioxygenase: catE, DJ46_3265.
Parathion <=> Paraoxon. Parathion + [Reduced NADPH---hemoprotein reductase] + Oxygen <=> Paraoxon + [Oxidized NADPH---hemoprotein reductase] + Sulfur + H2O (R05259, EC 1.14.14.1). Catalysed by cytochrome P450 / NADPH-cytochrome P450 reductase: cyp102A1 (DJ46_1971).
Chloroacetaldehyde <=> Chloroacetic acid. Chloroacetaldehyde + NAD+ + H2O <=> Chloroacetic acid + NADH + H+ (R05286, EC 1.2.1.3). Catalysed by aldehyde dehydrogenase (NAD+): DJ46_121, DJ46_1606, DJ46_2329.
Chloroacetic acid <=> Glycolate. Chloroacetic acid + H2O <=> Glycolate + Hydrochloric acid (R05287, EC 3.8.1.2). Catalysed by 2-haloacid dehalogenase: DJ46_2125, DJ46_4304.
trans-3-Chloro-2-propene-1-ol <=> trans-3-Chloroallyl aldehyde. trans-3-Chloro-2-propene-1-ol + NAD+ <=> trans-3-Chloroallyl aldehyde + NADH + H+ (R05233, EC 1.1.1.1). Catalysed by alcohol dehydrogenase: DJ46_1019, DJ46_1369, DJ46_2287; S-(hydroxymethyl)glutathione dehydrogenase / alcohol dehydrogenase: DJ46_1885; acetaldehyde dehydrogenase / alcohol dehydrogenase: DJ46_3276; alcohol dehydrogenase, propanol-preferring: DJ46_1064.
trans-3-Chloroallyl aldehyde <=> trans-3-Chloroacrylic acid. trans-3-Chloroallyl aldehyde + H2O <=> trans-3-Chloroacrylic acid + 2 H+ (R05237, EC 1.2.1.3). Catalysed by aldehyde dehydrogenase (NAD+): DJ46_121, DJ46_1606, DJ46_2329.
cis-3-Chloro-2-propene-1-ol <=> cis-3-Chloroallyl aldehyde. cis-3-Chloro-2-propene-1-ol + NAD+ <=> cis-3-Chloroallyl aldehyde + NADH + H+ (R05234, EC 1.1.1.1). Catalysed by alcohol dehydrogenase: DJ46_1019, DJ46_1369, DJ46_2287; S-(hydroxymethyl)glutathione dehydrogenase / alcohol dehydrogenase: DJ46_1885; acetaldehyde dehydrogenase / alcohol dehydrogenase: DJ46_3276; alcohol dehydrogenase, propanol-preferring: DJ46_1064.
cis-3-Chloroallyl aldehyde <=> cis-3-Chloroacrylic acid. cis-3-Chloroallyl aldehyde + H2O <=> cis-3-Chloroacrylic acid + 2 H+ (R05238, EC 1.2.1.3). Catalysed by aldehyde dehydrogenase (NAD+): DJ46_121, DJ46_1606, DJ46_2329.
3-Vinylcatechol <=> 2-Hydroxy-6-oxoocta-2,4,7-trienoate. 3-Vinylcatechol + Oxygen <=> 2-Hydroxy-6-oxoocta-2,4,7-trienoate (R05404, EC 1.13.11.2). Catalysed by catechol 2,3-dioxygenase: catE, DJ46_3265.
Benzoylacetyl-CoA <=> Benzoyl-CoA. Benzoylacetyl-CoA + CoA <=> Benzoyl-CoA + Acetyl-CoA (R05506, EC 2.3.1.16). Catalysed by acetyl-CoA acyltransferase: DJ46_3920.
4-Chlorocatechol <=> 5-Chloro-2-hydroxymuconic semialdehyde. 4-Chlorocatechol + Oxygen <=> 5-Chloro-2-hydroxymuconic semialdehyde (R05406, EC 1.13.11.2). Catalysed by catechol 2,3-dioxygenase: catE, DJ46_3265.
1-Hydroxymethylnaphthalene <=> 1-Naphthaldehyde. 1-Hydroxymethylnaphthalene + NAD+ <=> 1-Naphthaldehyde + NADH + H+ (R06917, EC 1.1.1.1). Catalysed by alcohol dehydrogenase: DJ46_1019, DJ46_1369, DJ46_2287; S-(hydroxymethyl)glutathione dehydrogenase / alcohol dehydrogenase: DJ46_1885; acetaldehyde dehydrogenase / alcohol dehydrogenase: DJ46_3276; alcohol dehydrogenase, propanol-preferring: DJ46_1064.
(2-Naphthyl)methanol <=> 2-Naphthaldehyde. (2-Naphthyl)methanol + NAD+ <=> 2-Naphthaldehyde + NADH + H+ (R06927, EC 1.1.1.1). Catalysed by alcohol dehydrogenase: DJ46_1019, DJ46_1369, DJ46_2287; S-(hydroxymethyl)glutathione dehydrogenase / alcohol dehydrogenase: DJ46_1885; acetaldehyde dehydrogenase / alcohol dehydrogenase: DJ46_3276; alcohol dehydrogenase, propanol-preferring: DJ46_1064.
2-Phenylacetamide <=> Phenylacetic acid. 2-Phenylacetamide + H2O <=> Phenylacetic acid + Ammonia (R02540, EC 3.5.1.4). Catalysed by amidase: DJ46_1377, DJ46_730, DJ46_875.
3-Hydroxy-5-oxohexanoate <=> 3-Hydroxy-5-oxohexanoyl-CoA. 3-Hydroxy-5-oxohexanoate + Acetyl-CoA <=> 3-Hydroxy-5-oxohexanoyl-CoA + Acetate (R07832, EC 2.8.3.8). Catalysed by acetate CoA/acetoacetate CoA-transferase alpha subunit: atoD (DJ46_1092); acetate CoA/acetoacetate CoA-transferase beta subunit: DJ46_1093.
Benzamide <=> Benzoate. Benzamide + H2O <=> Benzoate + Ammonia (R05590, EC 3.5.1.4). Catalysed by amidase: DJ46_1377, DJ46_730, DJ46_875.
L-Fucose <=> L-Fucono-1,5-lactone. L-Fucose + NAD+ <=> L-Fucono-1,5-lactone + NADH + H+ (R08926, EC 1.1.1.122). Catalysed by D-threo-aldose 1-dehydrogenase: DJ46_2193, DJ46_3736.
1D-chiro-Inositol <=> 1-Keto-D-chiro-inositol. 1D-chiro-Inositol + NAD+ <=> 1-Keto-D-chiro-inositol + NADH + H+ (R09951, EC 1.1.1.369). Catalysed by myo-inositol 2-dehydrogenase / D-chiro-inositol 1-dehydrogenase: DJ46_1291.
Methanesulfonic acid <=> Sulfite. Methanesulfonic acid + Reduced FMN + Oxygen <=> FMN + Sulfite + H2O + Formaldehyde (R10206, EC 1.14.14.34, 1.14.14.5). Catalysed by alkanesulfonate monooxygenase: ssuD (DJ46_1684).
3,24-Dioxocholest-4-en-26-oyl-CoA <=> 3-Oxochol-4-en-24-oyl-CoA. 3,24-Dioxocholest-4-en-26-oyl-CoA + CoA <=> 3-Oxochol-4-en-24-oyl-CoA + Propanoyl-CoA (R13467, EC 2.3.1.16). Catalysed by acetyl-CoA acyltransferase: DJ46_3920.
3,22-Dioxochol-4-en-24-oyl-CoA <=> 3-Oxopregnene-20-carboxyl-CoA. 3,22-Dioxochol-4-en-24-oyl-CoA + CoA <=> 3-Oxopregnene-20-carboxyl-CoA + Acetyl-CoA (R13471, EC 2.3.1.16). Catalysed by acetyl-CoA acyltransferase: DJ46_3920.
3-[(3aS,4S,5R,7aS)-5-Hydroxy-7a-methyl-1-oxooctahydro-1H-inden-4-yl]-3-oxopropanoyl-CoA <=> (3aS,4S,5R,7aS)-5-Hydroxy-7a-methyl-1-oxooctahydro-1H-indene-4-carboxyl-CoA + Acetyl-CoA. 3-[(3aS,4S,5R,7aS)-5-Hydroxy-7a-methyl-1-oxooctahydro-1H-inden-4-yl]-3-oxopropanoyl-CoA + CoA <=> (3aS,4S,5R,7aS)-5-Hydroxy-7a-methyl-1-oxooctahydro-1H-indene-4-carboxyl-CoA + Acetyl-CoA (R13479, EC 2.3.1.16). Catalysed by acetyl-CoA acyltransferase: DJ46_3920.
9-Carboxy-6-methyl-3,7-dioxononanoyl-CoA <=> 7-Carboxy-4-methyl-5-oxoheptanoyl-CoA. 9-Carboxy-6-methyl-3,7-dioxononanoyl-CoA + CoA <=> 7-Carboxy-4-methyl-5-oxoheptanoyl-CoA + Acetyl-CoA (R13483, EC 2.3.1.16). Catalysed by acetyl-CoA acyltransferase: DJ46_3920.

## Modules complete in this genome
Pentose phosphate pathway (Pentose phosphate cycle) (M00004)
Pentose phosphate pathway, oxidative phase, glucose-6P => ribulose-5P (M00006)
Pentose phosphate pathway, non-oxidative phase, fructose-6P => ribose-5P (M00007)
Phosphate acetyltransferase-acetate kinase pathway, acetyl-CoA => acetate (M00579)
Methylcitrate cycle (M00982)

## Related pathways
Glycolysis / Gluconeogenesis; Citrate cycle (TCA cycle); Pentose phosphate pathway; Fructose and mannose metabolism; Ascorbate and aldarate metabolism; Purine metabolism; Glycine, serine and threonine metabolism; Lysine biosynthesis; Lysine degradation; Tyrosine metabolism; Phenylalanine metabolism; Chlorocyclohexane and chlorobenzene degradation; Benzoate degradation; Phosphonate and phosphinate metabolism; Inositol phosphate metabolism; Pyruvate metabolism; Xylene degradation; Chloroalkane and chloroalkene degradation; Naphthalene degradation; Aminobenzoate degradation; Glyoxylate and dicarboxylate metabolism; Styrene degradation; Methane metabolism; Carbon fixation by Calvin cycle; Other carbon fixation pathways; Vitamin B6 metabolism; Nicotinate and nicotinamide metabolism; Pinene, camphor and geraniol degradation; Nitrogen metabolism; Sulfur metabolism
